One subsystem of 1496.3070.PATRIC.KEGGprot.bhi (csbl/cdifficile_diet_interactions), a genome-scale metabolic model of an organism or community that the file does not name: 3 reactions and 2 genes.
The model file names no subsystems; reactions are grouped by the subsystem or pathway that their identifiers have in BiGG, VMH, KEGG or MetaCyc, so a group may be only a fragment of its pathway.
The model names genes by KEGG entries, such as pfu:PF0075. These are probably homologs, not this organism's own genes.

1. 2-phenyl-1,3-propanediol monocarbamate:NAD+ oxidoreductase, EC 1.1.1.1
   2-Phenyl-1,3-propanediol monocarbamate + NAD <=> 3-Carbamoyl-2-phenylpropionaldehyde + NADH + H+  (cytosol)
   Genes: pfu:PF0075 or toc:Toce_0214

2. 4-hydroxy-5-phenyltetrahydro-1,3-oxazin-2-one:NAD+ oxidoreductase, EC 1.1.1.1
   4-Hydroxy-5-phenyltetrahydro-1,3-oxazin-2-one + NAD => 5-Phenyl-1,3-oxazinane-2,4-dione + NADH + H+  (cytosol)
   Genes: pfu:PF0075 or toc:Toce_0214

3. alcophosphamide:NAD+ oxidoreductase, EC 1.1.1.1
   Aldophosphamide + NADH + H+ <=> Alcophosphamide + NAD  (cytosol)
   Genes: pfu:PF0075 or toc:Toce_0214

Genes: pfu:PF0075, toc:Toce_0214

Subsystem: Drug metabolism - cytochrome P450